One subsystem of Path2Models BMID000000142397, a genome-scale metabolic model of Listeria monocytogenes SLCC7179: 4 reactions and 5 genes.
The model assigns no subsystems; reactions are grouped by the KEGG pathway of their KEGG reaction, so a group may be only a fragment of its pathway. Arrows are two-way because the pipeline did not curate directions.

1. (R)-Pantoate:beta-alanine ligase (AMP-forming), EC 6.3.2.1
   H(+) + diphosphate(3-) + AMP + (R)-pantothenate <-> beta-alanine zwitterion + ATP + (R)-pantoate  (intracellular)
   Genes: LMOSLCC7179_1873
   KEGG R02473

2. L-aspartate 1-carboxy-lyase (beta-alanine-forming), EC 4.1.1.11, 4.1.1.15
   H(+) + L-aspartate(1-) <-> CO(2) + beta-alanine zwitterion  (intracellular)
   Genes: LMOSLCC7179_2278 or LMOSLCC7179_2345 or LMOSLCC7179_1872
   KEGG R00489

3. 3-Oxopropanoate:NAD+ oxidoreductase (decarboxylating, CoA-acetylating), EC 1.2.1.-, 1.2.1.18, 1.2.1.27
   CoA + 3-oxopropanoate + NAD(+) <-> NADH(2-) + CO(2) + acetyl-CoA(4-)  (intracellular)
   Genes: LMOSLCC7179_0371
   KEGG R00705

4. 3-Oxopropanoate:NADP+ oxidoreductase (decarboxylating, CoA-acetylating), EC 1.2.1.-, 1.2.1.18
   CO(2) + acetyl-CoA(4-) + NADPH <-> CoA + 3-oxopropanoate + NADP(+)  (intracellular)
   Genes: LMOSLCC7179_0371
   KEGG R00706

Genes: LMOSLCC7179_0371, LMOSLCC7179_1873, LMOSLCC7179_2278, LMOSLCC7179_2345, LMOSLCC7179_1872

Subsystem: beta-Alanine metabolism